AGORA2 Bacteroides dorei ERR2221252: Arginine and proline metabolism
Organism: Bacteroides dorei ERR2221252
19 reactions and 17 genes.

reaction | equation | compartment | EC | gene rule | PMID
5DOAN: 5-deoxyadenosine nuclosidase | 5-Deoxyadenosine + H2O => 5-deoxyribose + Adenine | cytosol | - | - | -
ACGK: acetylglutamate kinase | N-acetyl-L-glutamate(2-) + ATP => N-acetyl-L-gamma-glutamyl phosphate(3-) + ADP | cytosol | 2.7.2.8 | ERR2221252.contigs.RAST.CDS.2254 | -
ACOTA: acetylornithine transaminase | N(2)-acetyl-L-ornithine + 2-Oxoglutarate <=> 2-acetamido-5-oxopentanoate + L-glutamate | cytosol | 2.6.1.11 | ERR2221252.contigs.RAST.CDS.4129 | -
GLU5K: glutamate 5-kinase | ATP + L-glutamate => ADP + L-Glutamate 5-phosphate | cytosol | 2.7.2.11 | ERR2221252.contigs.RAST.CDS.1071 | -
G5SDr: Glutamate-5-semialdehyde dehydrogenase, reversible | L-Glutamate 5-phosphate + H+ + NADPH <=> L-Glutamate 5-semialdehyde + NADP+ + phosphate | cytosol | 1.2.1.41 | ERR2221252.contigs.RAST.CDS.1072 | -
AMID: amidase | 4-Guanidinobutanamide + H2O => 4-Guanidinobutanoate + Ammonium | cytosol | 3.5.1.4 | ERR2221252.contigs.RAST.CDS.366 or ERR2221252.contigs.RAST.CDS.2828 | -
AMID2: amidase | H2O + 2-Phenylacetamide => Ammonium + phenylacetate | cytosol | 3.5.1.4 | ERR2221252.contigs.RAST.CDS.366 or ERR2221252.contigs.RAST.CDS.2828 | -
AMID4: amidase | Acetamide + H2O => Acetate + Ammonium | cytosol | 3.5.1.4 | ERR2221252.contigs.RAST.CDS.2828 or ERR2221252.contigs.RAST.CDS.366 | -
AMID5: amidase | Acrylamide + H2O => acrylate + Ammonium | cytosol | 3.5.1.4 | ERR2221252.contigs.RAST.CDS.366 or ERR2221252.contigs.RAST.CDS.2828 | -
ARGDC: arginine decarboxylase | L-arginine + H+ => agmatinium(2+) + CO2 | cytosol | 4.1.1.19 | ERR2221252.contigs.RAST.CDS.2255 | -
AGMD: Agmantine deiminase | agmatinium(2+) + H2O => N-Carbamoylputrescine + Ammonium | cytosol | 3.5.3.12 | ERR2221252.contigs.RAST.CDS.367 | -
EHGLAT: L-Erythro-4-Hydroxyglutamate:2-Oxoglutarate Aminotransferase | 2-Oxoglutarate + erythro-4-hydroxy-L-glutamate(1-) => 4-hydroxy-2-oxoglutarate(2-) + L-glutamate | cytosol | 2.6.1.1 | ERR2221252.contigs.RAST.CDS.843 or ERR2221252.contigs.RAST.CDS.3032 or ERR2221252.contigs.RAST.CDS.2380 or ERR2221252.contigs.RAST.CDS.2825 | -
DDPGA: 2-dehydro-3-deoxy-phosphogluconate aldolase | 4-hydroxy-2-oxoglutarate(2-) <=> glyoxylate + Pyruvate | cytosol | 4.1.2.14 | ERR2221252.contigs.RAST.CDS.2610 and ERR2221252.contigs.RAST.CDS.2610 | -
MTAN: methylthioadenosine nucleosidase | 5-Methylthioadenosine + H2O => 5-Methylthio-D-ribose + Adenine | cytosol | 3.2.2.16 | ERR2221252.contigs.RAST.CDS.4489 and ERR2221252.contigs.RAST.CDS.4489 | -
ORNTA: ornithine transaminase | 2-Oxoglutarate + Ornithine => L-Glutamate 5-semialdehyde + L-glutamate | cytosol | 2.6.1.13 | ERR2221252.contigs.RAST.CDS.2871 | -
P5CRyr: L-ProlineNADP+ 5-oxidoreductase | NADP+ + L-proline <=> 1-Pyrroline-5-carboxylate + 2 H+ + NADPH | cytosol | 1.5.1.2 | ERR2221252.contigs.RAST.CDS.4128 | -
PRO1x: L-ProlineNAD+ 5-Oxidoreductase | NAD+ + L-proline => 1-Pyrroline-5-carboxylate + 2 H+ + NADH | cytosol | 1.5.1.2, 1.5.99.8 | ERR2221252.contigs.RAST.CDS.4128 | -
PROD2: Proline Dehydrogenase | FAD + L-proline => 1-Pyrroline-5-carboxylate + FADH2 + H+ | cytosol | 1.5.-.-, 1.5.99.8 | ERR2221252.contigs.RAST.CDS.1749 | -
PROD3: Proline dehydrogenase (trans-4-Hydroxy-L-proline) | trans-4-hydroxy-L-proline + FAD <=> L-1-Pyrroline-3-hydroxy-5-carboxylate + FADH2 + H+ | cytosol | 1.5.99.8 | ERR2221252.contigs.RAST.CDS.1749 | -